Diacylglycerol O-acyltransferase (Diacylglycerol O-acyltransferase 1, DGAT1, UniProt O75907) (part 64 of 91)

Organism: Homo sapiens

Reactions catalysed:
DG(20:3(8Z,11Z,14Z)/22:4(7Z,10Z,13Z,16Z)/0:0) + Stearidonoyl-CoA => TG(20:3(8Z,11Z,14Z)/22:4(7Z,10Z,13Z,16Z)/18:4(6Z,9Z,12Z,15Z)) + Coenzyme A
DG(20:3(8Z,11Z,14Z)/22:4(7Z,10Z,13Z,16Z)/0:0) + Dihomo-γ-Linolenoyl-CoA => TG(20:3(8Z,11Z,14Z)/22:4(7Z,10Z,13Z,16Z)/20:3(8Z,11Z,14Z)) + Coenzyme A
DG(20:3(8Z,11Z,14Z)/22:4(7Z,10Z,13Z,16Z)/0:0) + Arachidonyl-CoA => TG(20:3(8Z,11Z,14Z)/22:4(7Z,10Z,13Z,16Z)/20:4(5Z,8Z,11Z,14Z)) + Coenzyme A
DG(20:3(8Z,11Z,14Z)/22:4(7Z,10Z,13Z,16Z)/0:0) + Eicosatetraenoyl-CoA => TG(20:3(8Z,11Z,14Z)/22:4(7Z,10Z,13Z,16Z)/20:4(8Z,11Z,14Z,17Z)) + Coenzyme A
DG(20:3(8Z,11Z,14Z)/22:4(7Z,10Z,13Z,16Z)/0:0) + Eicosapentaenoyl-CoA => TG(20:3(8Z,11Z,14Z)/22:4(7Z,10Z,13Z,16Z)/20:5(5Z,8Z,11Z,14Z,17Z)) + Coenzyme A
DG(20:3(8Z,11Z,14Z)/22:4(7Z,10Z,13Z,16Z)/0:0) + Docosadienoyl-CoA => TG(20:3(8Z,11Z,14Z)/22:4(7Z,10Z,13Z,16Z)/22:2(13Z,16Z)) + Coenzyme A
DG(20:3(8Z,11Z,14Z)/22:4(7Z,10Z,13Z,16Z)/0:0) + Adrenoyl-CoA => TG(20:3(8Z,11Z,14Z)/22:4(7Z,10Z,13Z,16Z)/22:4(7Z,10Z,13Z,16Z)) + Coenzyme A
DG(20:3(8Z,11Z,14Z)/22:4(7Z,10Z,13Z,16Z)/0:0) + Osbondoyl-CoA => TG(20:3(8Z,11Z,14Z)/22:4(7Z,10Z,13Z,16Z)/22:5(4Z,7Z,10Z,13Z,16Z)) + Coenzyme A
DG(20:3(8Z,11Z,14Z)/22:4(7Z,10Z,13Z,16Z)/0:0) + Clupanodonoyl-CoA => TG(20:3(8Z,11Z,14Z)/22:4(7Z,10Z,13Z,16Z)/22:5(7Z,10Z,13Z,16Z,19Z)) + Coenzyme A
DG(20:3(8Z,11Z,14Z)/22:4(7Z,10Z,13Z,16Z)/0:0) + Docosahexaenoyl-CoA => TG(20:3(8Z,11Z,14Z)/22:4(7Z,10Z,13Z,16Z)/22:6(4Z,7Z,10Z,13Z,16Z,19Z)) + Coenzyme A
DG(20:3(8Z,11Z,14Z)/22:5(4Z,7Z,10Z,13Z,16Z)/0:0) + α-Linolenoyl-CoA => TG(20:3(8Z,11Z,14Z)/22:5(4Z,7Z,10Z,13Z,16Z)/18:3(9Z,12Z,15Z)) + Coenzyme A
DG(20:3(8Z,11Z,14Z)/22:5(4Z,7Z,10Z,13Z,16Z)/0:0) + Stearidonoyl-CoA => TG(20:3(8Z,11Z,14Z)/22:5(4Z,7Z,10Z,13Z,16Z)/18:4(6Z,9Z,12Z,15Z)) + Coenzyme A
DG(20:3(8Z,11Z,14Z)/22:5(4Z,7Z,10Z,13Z,16Z)/0:0) + Dihomo-γ-Linolenoyl-CoA => TG(20:3(8Z,11Z,14Z)/22:5(4Z,7Z,10Z,13Z,16Z)/20:3(8Z,11Z,14Z)) + Coenzyme A
DG(20:3(8Z,11Z,14Z)/22:5(4Z,7Z,10Z,13Z,16Z)/0:0) + Arachidonyl-CoA => TG(20:3(8Z,11Z,14Z)/22:5(4Z,7Z,10Z,13Z,16Z)/20:4(5Z,8Z,11Z,14Z)) + Coenzyme A
DG(20:3(8Z,11Z,14Z)/22:5(4Z,7Z,10Z,13Z,16Z)/0:0) + Eicosatetraenoyl-CoA => TG(20:3(8Z,11Z,14Z)/22:5(4Z,7Z,10Z,13Z,16Z)/20:4(8Z,11Z,14Z,17Z)) + Coenzyme A
DG(20:3(8Z,11Z,14Z)/22:5(4Z,7Z,10Z,13Z,16Z)/0:0) + Eicosapentaenoyl-CoA => TG(20:3(8Z,11Z,14Z)/22:5(4Z,7Z,10Z,13Z,16Z)/20:5(5Z,8Z,11Z,14Z,17Z)) + Coenzyme A
DG(20:3(8Z,11Z,14Z)/22:5(4Z,7Z,10Z,13Z,16Z)/0:0) + Docosadienoyl-CoA => TG(20:3(8Z,11Z,14Z)/22:5(4Z,7Z,10Z,13Z,16Z)/22:2(13Z,16Z)) + Coenzyme A
DG(20:3(8Z,11Z,14Z)/22:5(4Z,7Z,10Z,13Z,16Z)/0:0) + Adrenoyl-CoA => TG(20:3(8Z,11Z,14Z)/22:5(4Z,7Z,10Z,13Z,16Z)/22:4(7Z,10Z,13Z,16Z)) + Coenzyme A
DG(20:3(8Z,11Z,14Z)/22:5(4Z,7Z,10Z,13Z,16Z)/0:0) + Osbondoyl-CoA => TG(20:3(8Z,11Z,14Z)/22:5(4Z,7Z,10Z,13Z,16Z)/22:5(4Z,7Z,10Z,13Z,16Z)) + Coenzyme A
DG(20:3(8Z,11Z,14Z)/22:5(4Z,7Z,10Z,13Z,16Z)/0:0) + Clupanodonoyl-CoA => TG(20:3(8Z,11Z,14Z)/22:5(4Z,7Z,10Z,13Z,16Z)/22:5(7Z,10Z,13Z,16Z,19Z)) + Coenzyme A
DG(20:3(8Z,11Z,14Z)/22:5(4Z,7Z,10Z,13Z,16Z)/0:0) + Docosahexaenoyl-CoA => TG(20:3(8Z,11Z,14Z)/22:5(4Z,7Z,10Z,13Z,16Z)/22:6(4Z,7Z,10Z,13Z,16Z,19Z)) + Coenzyme A
DG(20:3(8Z,11Z,14Z)/22:5(7Z,10Z,13Z,16Z,19Z)/0:0) + α-Linolenoyl-CoA => TG(20:3(8Z,11Z,14Z)/22:5(7Z,10Z,13Z,16Z,19Z)/18:3(9Z,12Z,15Z)) + Coenzyme A
DG(20:3(8Z,11Z,14Z)/22:5(7Z,10Z,13Z,16Z,19Z)/0:0) + Stearidonoyl-CoA => TG(20:3(8Z,11Z,14Z)/22:5(7Z,10Z,13Z,16Z,19Z)/18:4(6Z,9Z,12Z,15Z)) + Coenzyme A
DG(20:3(8Z,11Z,14Z)/22:5(7Z,10Z,13Z,16Z,19Z)/0:0) + Dihomo-γ-Linolenoyl-CoA => TG(20:3(8Z,11Z,14Z)/22:5(7Z,10Z,13Z,16Z,19Z)/20:3(8Z,11Z,14Z)) + Coenzyme A
DG(20:3(8Z,11Z,14Z)/22:5(7Z,10Z,13Z,16Z,19Z)/0:0) + Arachidonyl-CoA => TG(20:3(8Z,11Z,14Z)/22:5(7Z,10Z,13Z,16Z,19Z)/20:4(5Z,8Z,11Z,14Z)) + Coenzyme A
DG(20:3(8Z,11Z,14Z)/22:5(7Z,10Z,13Z,16Z,19Z)/0:0) + Eicosatetraenoyl-CoA => TG(20:3(8Z,11Z,14Z)/22:5(7Z,10Z,13Z,16Z,19Z)/20:4(8Z,11Z,14Z,17Z)) + Coenzyme A
DG(20:3(8Z,11Z,14Z)/22:5(7Z,10Z,13Z,16Z,19Z)/0:0) + Eicosapentaenoyl-CoA => TG(20:3(8Z,11Z,14Z)/22:5(7Z,10Z,13Z,16Z,19Z)/20:5(5Z,8Z,11Z,14Z,17Z)) + Coenzyme A
DG(20:3(8Z,11Z,14Z)/22:5(7Z,10Z,13Z,16Z,19Z)/0:0) + Docosadienoyl-CoA => TG(20:3(8Z,11Z,14Z)/22:5(7Z,10Z,13Z,16Z,19Z)/22:2(13Z,16Z)) + Coenzyme A
DG(20:3(8Z,11Z,14Z)/22:5(7Z,10Z,13Z,16Z,19Z)/0:0) + Adrenoyl-CoA => TG(20:3(8Z,11Z,14Z)/22:5(7Z,10Z,13Z,16Z,19Z)/22:4(7Z,10Z,13Z,16Z)) + Coenzyme A
DG(20:3(8Z,11Z,14Z)/22:5(7Z,10Z,13Z,16Z,19Z)/0:0) + Osbondoyl-CoA => TG(20:3(8Z,11Z,14Z)/22:5(7Z,10Z,13Z,16Z,19Z)/22:5(4Z,7Z,10Z,13Z,16Z)) + Coenzyme A
DG(20:3(8Z,11Z,14Z)/22:5(7Z,10Z,13Z,16Z,19Z)/0:0) + Clupanodonoyl-CoA => TG(20:3(8Z,11Z,14Z)/22:5(7Z,10Z,13Z,16Z,19Z)/22:5(7Z,10Z,13Z,16Z,19Z)) + Coenzyme A
DG(20:3(8Z,11Z,14Z)/22:5(7Z,10Z,13Z,16Z,19Z)/0:0) + Docosahexaenoyl-CoA => TG(20:3(8Z,11Z,14Z)/22:5(7Z,10Z,13Z,16Z,19Z)/22:6(4Z,7Z,10Z,13Z,16Z,19Z)) + Coenzyme A
DG(20:3(8Z,11Z,14Z)/22:6(4Z,7Z,10Z,13Z,16Z,19Z)/0:0) + α-Linolenoyl-CoA => TG(20:3(8Z,11Z,14Z)/22:6(4Z,7Z,10Z,13Z,16Z,19Z)/18:3(9Z,12Z,15Z)) + Coenzyme A
DG(20:3(8Z,11Z,14Z)/22:6(4Z,7Z,10Z,13Z,16Z,19Z)/0:0) + Stearidonoyl-CoA => TG(20:3(8Z,11Z,14Z)/22:6(4Z,7Z,10Z,13Z,16Z,19Z)/18:4(6Z,9Z,12Z,15Z)) + Coenzyme A
DG(20:3(8Z,11Z,14Z)/22:6(4Z,7Z,10Z,13Z,16Z,19Z)/0:0) + Dihomo-γ-Linolenoyl-CoA => TG(20:3(8Z,11Z,14Z)/22:6(4Z,7Z,10Z,13Z,16Z,19Z)/20:3(8Z,11Z,14Z)) + Coenzyme A
DG(20:3(8Z,11Z,14Z)/22:6(4Z,7Z,10Z,13Z,16Z,19Z)/0:0) + Arachidonyl-CoA => TG(20:3(8Z,11Z,14Z)/22:6(4Z,7Z,10Z,13Z,16Z,19Z)/20:4(5Z,8Z,11Z,14Z)) + Coenzyme A
DG(20:3(8Z,11Z,14Z)/22:6(4Z,7Z,10Z,13Z,16Z,19Z)/0:0) + Eicosatetraenoyl-CoA => TG(20:3(8Z,11Z,14Z)/22:6(4Z,7Z,10Z,13Z,16Z,19Z)/20:4(8Z,11Z,14Z,17Z)) + Coenzyme A
DG(20:3(8Z,11Z,14Z)/22:6(4Z,7Z,10Z,13Z,16Z,19Z)/0:0) + Eicosapentaenoyl-CoA => TG(20:3(8Z,11Z,14Z)/22:6(4Z,7Z,10Z,13Z,16Z,19Z)/20:5(5Z,8Z,11Z,14Z,17Z)) + Coenzyme A
DG(20:3(8Z,11Z,14Z)/22:6(4Z,7Z,10Z,13Z,16Z,19Z)/0:0) + Docosadienoyl-CoA => TG(20:3(8Z,11Z,14Z)/22:6(4Z,7Z,10Z,13Z,16Z,19Z)/22:2(13Z,16Z)) + Coenzyme A
DG(20:3(8Z,11Z,14Z)/22:6(4Z,7Z,10Z,13Z,16Z,19Z)/0:0) + Adrenoyl-CoA => TG(20:3(8Z,11Z,14Z)/22:6(4Z,7Z,10Z,13Z,16Z,19Z)/22:4(7Z,10Z,13Z,16Z)) + Coenzyme A
DG(20:3(8Z,11Z,14Z)/22:6(4Z,7Z,10Z,13Z,16Z,19Z)/0:0) + Osbondoyl-CoA => TG(20:3(8Z,11Z,14Z)/22:6(4Z,7Z,10Z,13Z,16Z,19Z)/22:5(4Z,7Z,10Z,13Z,16Z)) + Coenzyme A
DG(20:3(8Z,11Z,14Z)/22:6(4Z,7Z,10Z,13Z,16Z,19Z)/0:0) + Clupanodonoyl-CoA => TG(20:3(8Z,11Z,14Z)/22:6(4Z,7Z,10Z,13Z,16Z,19Z)/22:5(7Z,10Z,13Z,16Z,19Z)) + Coenzyme A
DG(20:3(8Z,11Z,14Z)/22:6(4Z,7Z,10Z,13Z,16Z,19Z)/0:0) + Docosahexaenoyl-CoA => TG(20:3(8Z,11Z,14Z)/22:6(4Z,7Z,10Z,13Z,16Z,19Z)/22:6(4Z,7Z,10Z,13Z,16Z,19Z)) + Coenzyme A
DG(20:3(8Z,11Z,14Z)/24:0/0:0) + α-Linolenoyl-CoA => TG(20:3(8Z,11Z,14Z)/24:0/18:3(9Z,12Z,15Z)) + Coenzyme A
DG(20:3(8Z,11Z,14Z)/24:0/0:0) + Stearidonoyl-CoA => TG(20:3(8Z,11Z,14Z)/24:0/18:4(6Z,9Z,12Z,15Z)) + Coenzyme A
DG(20:3(8Z,11Z,14Z)/24:0/0:0) + Dihomo-γ-Linolenoyl-CoA => TG(20:3(8Z,11Z,14Z)/24:0/20:3(8Z,11Z,14Z)) + Coenzyme A
DG(20:3(8Z,11Z,14Z)/24:0/0:0) + Arachidonyl-CoA => TG(20:3(8Z,11Z,14Z)/24:0/20:4(5Z,8Z,11Z,14Z)) + Coenzyme A
DG(20:3(8Z,11Z,14Z)/24:0/0:0) + Eicosatetraenoyl-CoA => TG(20:3(8Z,11Z,14Z)/24:0/20:4(8Z,11Z,14Z,17Z)) + Coenzyme A
DG(20:3(8Z,11Z,14Z)/24:0/0:0) + Eicosapentaenoyl-CoA => TG(20:3(8Z,11Z,14Z)/24:0/20:5(5Z,8Z,11Z,14Z,17Z)) + Coenzyme A
DG(20:3(8Z,11Z,14Z)/24:0/0:0) + Docosadienoyl-CoA => TG(20:3(8Z,11Z,14Z)/24:0/22:2(13Z,16Z)) + Coenzyme A
DG(20:3(8Z,11Z,14Z)/24:0/0:0) + Adrenoyl-CoA => TG(20:3(8Z,11Z,14Z)/24:0/22:4(7Z,10Z,13Z,16Z)) + Coenzyme A
DG(20:3(8Z,11Z,14Z)/24:0/0:0) + Osbondoyl-CoA => TG(20:3(8Z,11Z,14Z)/24:0/22:5(4Z,7Z,10Z,13Z,16Z)) + Coenzyme A
DG(20:3(8Z,11Z,14Z)/24:0/0:0) + Clupanodonoyl-CoA => TG(20:3(8Z,11Z,14Z)/24:0/22:5(7Z,10Z,13Z,16Z,19Z)) + Coenzyme A
DG(20:3(8Z,11Z,14Z)/24:0/0:0) + Docosahexaenoyl-CoA => TG(20:3(8Z,11Z,14Z)/24:0/22:6(4Z,7Z,10Z,13Z,16Z,19Z)) + Coenzyme A
DG(20:3(8Z,11Z,14Z)/24:1(15Z)/0:0) + α-Linolenoyl-CoA => TG(20:3(8Z,11Z,14Z)/24:1(15Z)/18:3(9Z,12Z,15Z)) + Coenzyme A
DG(20:3(8Z,11Z,14Z)/24:1(15Z)/0:0) + Stearidonoyl-CoA => TG(20:3(8Z,11Z,14Z)/24:1(15Z)/18:4(6Z,9Z,12Z,15Z)) + Coenzyme A
DG(20:3(8Z,11Z,14Z)/24:1(15Z)/0:0) + Dihomo-γ-Linolenoyl-CoA => TG(20:3(8Z,11Z,14Z)/24:1(15Z)/20:3(8Z,11Z,14Z)) + Coenzyme A
DG(20:3(8Z,11Z,14Z)/24:1(15Z)/0:0) + Arachidonyl-CoA => TG(20:3(8Z,11Z,14Z)/24:1(15Z)/20:4(5Z,8Z,11Z,14Z)) + Coenzyme A
DG(20:3(8Z,11Z,14Z)/24:1(15Z)/0:0) + Eicosatetraenoyl-CoA => TG(20:3(8Z,11Z,14Z)/24:1(15Z)/20:4(8Z,11Z,14Z,17Z)) + Coenzyme A
DG(20:3(8Z,11Z,14Z)/24:1(15Z)/0:0) + Eicosapentaenoyl-CoA => TG(20:3(8Z,11Z,14Z)/24:1(15Z)/20:5(5Z,8Z,11Z,14Z,17Z)) + Coenzyme A
DG(20:3(8Z,11Z,14Z)/24:1(15Z)/0:0) + Docosadienoyl-CoA => TG(20:3(8Z,11Z,14Z)/24:1(15Z)/22:2(13Z,16Z)) + Coenzyme A
DG(20:3(8Z,11Z,14Z)/24:1(15Z)/0:0) + Adrenoyl-CoA => TG(20:3(8Z,11Z,14Z)/24:1(15Z)/22:4(7Z,10Z,13Z,16Z)) + Coenzyme A
DG(20:3(8Z,11Z,14Z)/24:1(15Z)/0:0) + Osbondoyl-CoA => TG(20:3(8Z,11Z,14Z)/24:1(15Z)/22:5(4Z,7Z,10Z,13Z,16Z)) + Coenzyme A
DG(20:3(8Z,11Z,14Z)/24:1(15Z)/0:0) + Clupanodonoyl-CoA => TG(20:3(8Z,11Z,14Z)/24:1(15Z)/22:5(7Z,10Z,13Z,16Z,19Z)) + Coenzyme A
DG(20:3(8Z,11Z,14Z)/24:1(15Z)/0:0) + Docosahexaenoyl-CoA => TG(20:3(8Z,11Z,14Z)/24:1(15Z)/22:6(4Z,7Z,10Z,13Z,16Z,19Z)) + Coenzyme A
DG(20:4(5Z,8Z,11Z,14Z)/20:2(11Z,14Z)/0:0) + α-Linolenoyl-CoA => TG(20:4(5Z,8Z,11Z,14Z)/20:2(11Z,14Z)/18:3(9Z,12Z,15Z)) + Coenzyme A
DG(20:4(5Z,8Z,11Z,14Z)/20:2(11Z,14Z)/0:0) + Stearidonoyl-CoA => TG(20:4(5Z,8Z,11Z,14Z)/20:2(11Z,14Z)/18:4(6Z,9Z,12Z,15Z)) + Coenzyme A
DG(20:4(5Z,8Z,11Z,14Z)/20:2(11Z,14Z)/0:0) + Arachidonyl-CoA => TG(20:4(5Z,8Z,11Z,14Z)/20:2(11Z,14Z)/20:4(5Z,8Z,11Z,14Z)) + Coenzyme A
DG(20:4(5Z,8Z,11Z,14Z)/20:2(11Z,14Z)/0:0) + Eicosatetraenoyl-CoA => TG(20:4(5Z,8Z,11Z,14Z)/20:2(11Z,14Z)/20:4(8Z,11Z,14Z,17Z)) + Coenzyme A
DG(20:4(5Z,8Z,11Z,14Z)/20:2(11Z,14Z)/0:0) + Eicosapentaenoyl-CoA => TG(20:4(5Z,8Z,11Z,14Z)/20:2(11Z,14Z)/20:5(5Z,8Z,11Z,14Z,17Z)) + Coenzyme A
DG(20:4(5Z,8Z,11Z,14Z)/20:2(11Z,14Z)/0:0) + Docosadienoyl-CoA => TG(20:4(5Z,8Z,11Z,14Z)/20:2(11Z,14Z)/22:2(13Z,16Z)) + Coenzyme A
DG(20:4(5Z,8Z,11Z,14Z)/20:2(11Z,14Z)/0:0) + Adrenoyl-CoA => TG(20:4(5Z,8Z,11Z,14Z)/20:2(11Z,14Z)/22:4(7Z,10Z,13Z,16Z)) + Coenzyme A
DG(20:4(5Z,8Z,11Z,14Z)/20:2(11Z,14Z)/0:0) + Osbondoyl-CoA => TG(20:4(5Z,8Z,11Z,14Z)/20:2(11Z,14Z)/22:5(4Z,7Z,10Z,13Z,16Z)) + Coenzyme A
DG(20:4(5Z,8Z,11Z,14Z)/20:2(11Z,14Z)/0:0) + Clupanodonoyl-CoA => TG(20:4(5Z,8Z,11Z,14Z)/20:2(11Z,14Z)/22:5(7Z,10Z,13Z,16Z,19Z)) + Coenzyme A
DG(20:4(5Z,8Z,11Z,14Z)/20:2(11Z,14Z)/0:0) + Docosahexaenoyl-CoA => TG(20:4(5Z,8Z,11Z,14Z)/20:2(11Z,14Z)/22:6(4Z,7Z,10Z,13Z,16Z,19Z)) + Coenzyme A
DG(20:4(5Z,8Z,11Z,14Z)/20:3(8Z,11Z,14Z)/0:0) + α-Linolenoyl-CoA => TG(20:4(5Z,8Z,11Z,14Z)/20:3(8Z,11Z,14Z)/18:3(9Z,12Z,15Z)) + Coenzyme A
DG(20:4(5Z,8Z,11Z,14Z)/20:3(8Z,11Z,14Z)/0:0) + Stearidonoyl-CoA => TG(20:4(5Z,8Z,11Z,14Z)/20:3(8Z,11Z,14Z)/18:4(6Z,9Z,12Z,15Z)) + Coenzyme A
DG(20:4(5Z,8Z,11Z,14Z)/20:3(8Z,11Z,14Z)/0:0) + Arachidonyl-CoA => TG(20:4(5Z,8Z,11Z,14Z)/20:3(8Z,11Z,14Z)/20:4(5Z,8Z,11Z,14Z)) + Coenzyme A
DG(20:4(5Z,8Z,11Z,14Z)/20:3(8Z,11Z,14Z)/0:0) + Eicosatetraenoyl-CoA => TG(20:4(5Z,8Z,11Z,14Z)/20:3(8Z,11Z,14Z)/20:4(8Z,11Z,14Z,17Z)) + Coenzyme A
DG(20:4(5Z,8Z,11Z,14Z)/20:3(8Z,11Z,14Z)/0:0) + Eicosapentaenoyl-CoA => TG(20:4(5Z,8Z,11Z,14Z)/20:3(8Z,11Z,14Z)/20:5(5Z,8Z,11Z,14Z,17Z)) + Coenzyme A
DG(20:4(5Z,8Z,11Z,14Z)/20:3(8Z,11Z,14Z)/0:0) + Docosadienoyl-CoA => TG(20:4(5Z,8Z,11Z,14Z)/20:3(8Z,11Z,14Z)/22:2(13Z,16Z)) + Coenzyme A
DG(20:4(5Z,8Z,11Z,14Z)/20:3(8Z,11Z,14Z)/0:0) + Adrenoyl-CoA => TG(20:4(5Z,8Z,11Z,14Z)/20:3(8Z,11Z,14Z)/22:4(7Z,10Z,13Z,16Z)) + Coenzyme A
DG(20:4(5Z,8Z,11Z,14Z)/20:3(8Z,11Z,14Z)/0:0) + Osbondoyl-CoA => TG(20:4(5Z,8Z,11Z,14Z)/20:3(8Z,11Z,14Z)/22:5(4Z,7Z,10Z,13Z,16Z)) + Coenzyme A
DG(20:4(5Z,8Z,11Z,14Z)/20:3(8Z,11Z,14Z)/0:0) + Clupanodonoyl-CoA => TG(20:4(5Z,8Z,11Z,14Z)/20:3(8Z,11Z,14Z)/22:5(7Z,10Z,13Z,16Z,19Z)) + Coenzyme A
DG(20:4(5Z,8Z,11Z,14Z)/20:3(8Z,11Z,14Z)/0:0) + Docosahexaenoyl-CoA => TG(20:4(5Z,8Z,11Z,14Z)/20:3(8Z,11Z,14Z)/22:6(4Z,7Z,10Z,13Z,16Z,19Z)) + Coenzyme A
DG(20:4(8Z,11Z,14Z,17Z)/20:2(11Z,14Z)/0:0) + Eicosatetraenoyl-CoA => TG(20:4(8Z,11Z,14Z,17Z)/20:2(11Z,14Z)/20:4(8Z,11Z,14Z,17Z)) + Coenzyme A
DG(20:4(8Z,11Z,14Z,17Z)/20:2(11Z,14Z)/0:0) + Eicosapentaenoyl-CoA => TG(20:4(8Z,11Z,14Z,17Z)/20:2(11Z,14Z)/20:5(5Z,8Z,11Z,14Z,17Z)) + Coenzyme A
DG(20:4(8Z,11Z,14Z,17Z)/20:2(11Z,14Z)/0:0) + Clupanodonoyl-CoA => TG(20:4(8Z,11Z,14Z,17Z)/20:2(11Z,14Z)/22:5(7Z,10Z,13Z,16Z,19Z)) + Coenzyme A
DG(20:4(8Z,11Z,14Z,17Z)/20:2(11Z,14Z)/0:0) + Docosahexaenoyl-CoA => TG(20:4(8Z,11Z,14Z,17Z)/20:2(11Z,14Z)/22:6(4Z,7Z,10Z,13Z,16Z,19Z)) + Coenzyme A
DG(20:4(8Z,11Z,14Z,17Z)/20:3(8Z,11Z,14Z)/0:0) + Eicosatetraenoyl-CoA => TG(20:4(8Z,11Z,14Z,17Z)/20:3(8Z,11Z,14Z)/20:4(8Z,11Z,14Z,17Z)) + Coenzyme A
DG(20:4(8Z,11Z,14Z,17Z)/20:3(8Z,11Z,14Z)/0:0) + Eicosapentaenoyl-CoA => TG(20:4(8Z,11Z,14Z,17Z)/20:3(8Z,11Z,14Z)/20:5(5Z,8Z,11Z,14Z,17Z)) + Coenzyme A
DG(20:4(8Z,11Z,14Z,17Z)/20:3(8Z,11Z,14Z)/0:0) + Clupanodonoyl-CoA => TG(20:4(8Z,11Z,14Z,17Z)/20:3(8Z,11Z,14Z)/22:5(7Z,10Z,13Z,16Z,19Z)) + Coenzyme A
DG(20:4(8Z,11Z,14Z,17Z)/20:3(8Z,11Z,14Z)/0:0) + Docosahexaenoyl-CoA => TG(20:4(8Z,11Z,14Z,17Z)/20:3(8Z,11Z,14Z)/22:6(4Z,7Z,10Z,13Z,16Z,19Z)) + Coenzyme A
DG(20:5(5Z,8Z,11Z,14Z,17Z)/20:2(11Z,14Z)/0:0) + Eicosapentaenoyl-CoA => TG(20:5(5Z,8Z,11Z,14Z,17Z)/20:2(11Z,14Z)/20:5(5Z,8Z,11Z,14Z,17Z)) + Coenzyme A
DG(20:5(5Z,8Z,11Z,14Z,17Z)/20:2(11Z,14Z)/0:0) + Clupanodonoyl-CoA => TG(20:5(5Z,8Z,11Z,14Z,17Z)/20:2(11Z,14Z)/22:5(7Z,10Z,13Z,16Z,19Z)) + Coenzyme A
DG(20:5(5Z,8Z,11Z,14Z,17Z)/20:2(11Z,14Z)/0:0) + Docosahexaenoyl-CoA => TG(20:5(5Z,8Z,11Z,14Z,17Z)/20:2(11Z,14Z)/22:6(4Z,7Z,10Z,13Z,16Z,19Z)) + Coenzyme A
DG(20:5(5Z,8Z,11Z,14Z,17Z)/20:3(8Z,11Z,14Z)/0:0) + Eicosapentaenoyl-CoA => TG(20:5(5Z,8Z,11Z,14Z,17Z)/20:3(8Z,11Z,14Z)/20:5(5Z,8Z,11Z,14Z,17Z)) + Coenzyme A
DG(20:5(5Z,8Z,11Z,14Z,17Z)/20:3(8Z,11Z,14Z)/0:0) + Clupanodonoyl-CoA => TG(20:5(5Z,8Z,11Z,14Z,17Z)/20:3(8Z,11Z,14Z)/22:5(7Z,10Z,13Z,16Z,19Z)) + Coenzyme A
DG(20:5(5Z,8Z,11Z,14Z,17Z)/20:3(8Z,11Z,14Z)/0:0) + Docosahexaenoyl-CoA => TG(20:5(5Z,8Z,11Z,14Z,17Z)/20:3(8Z,11Z,14Z)/22:6(4Z,7Z,10Z,13Z,16Z,19Z)) + Coenzyme A
DG(21:0/10:0/0:0) + Anteisotridecanoyl-CoA => TG(21:0/10:0/a-13:0) + Coenzyme A
DG(21:0/10:0/0:0) + Anteisopentadecanoyl-CoA => TG(21:0/10:0/a-15:0) + Coenzyme A
DG(21:0/10:0/0:0) + Anteisoheptadecanoyl-CoA => TG(21:0/10:0/a-17:0) + Coenzyme A
DG(21:0/10:0/0:0) + Anteisoheneicosanoyl-CoA => TG(21:0/10:0/a-21:0) + Coenzyme A
DG(21:0/10:0/0:0) + Anteisopentacosanoyl-CoA => TG(21:0/10:0/a-25:0) + Coenzyme A
DG(21:0/10:0/0:0) + Isododecanoyl-CoA => TG(21:0/10:0/i-12:0) + Coenzyme A
DG(21:0/10:0/0:0) + Isotridecanoyl-CoA => TG(21:0/10:0/i-13:0) + Coenzyme A
DG(21:0/10:0/0:0) + Isotetradecanoyl-CoA => TG(21:0/10:0/i-14:0) + Coenzyme A
DG(21:0/10:0/0:0) + Isopentadecanoyl-CoA => TG(21:0/10:0/i-15:0) + Coenzyme A
DG(21:0/10:0/0:0) + Isohexadecanoyl-CoA => TG(21:0/10:0/i-16:0) + Coenzyme A
DG(21:0/10:0/0:0) + Isoheptadecanoyl-CoA => TG(21:0/10:0/i-17:0) + Coenzyme A
DG(21:0/10:0/0:0) + Isooctadecanoyl-CoA => TG(21:0/10:0/i-18:0) + Coenzyme A
DG(21:0/10:0/0:0) + Isononadecanoyl-CoA => TG(21:0/10:0/i-19:0) + Coenzyme A
DG(21:0/10:0/0:0) + Isoeicosanoyl-CoA => TG(21:0/10:0/i-20:0) + Coenzyme A
DG(21:0/10:0/0:0) + Isoheneicosanoyl-CoA => TG(21:0/10:0/i-21:0) + Coenzyme A
DG(21:0/10:0/0:0) + Isodocosanoyl-CoA => TG(21:0/10:0/i-22:0) + Coenzyme A
DG(21:0/10:0/0:0) + Isotetracosanoyl-CoA => TG(21:0/10:0/i-24:0) + Coenzyme A
DG(21:0/12:0/0:0) + Anteisotridecanoyl-CoA => TG(21:0/12:0/a-13:0) + Coenzyme A
DG(21:0/12:0/0:0) + Anteisopentadecanoyl-CoA => TG(21:0/12:0/a-15:0) + Coenzyme A
DG(21:0/12:0/0:0) + Anteisoheptadecanoyl-CoA => TG(21:0/12:0/a-17:0) + Coenzyme A
DG(21:0/12:0/0:0) + Anteisoheneicosanoyl-CoA => TG(21:0/12:0/a-21:0) + Coenzyme A
DG(21:0/12:0/0:0) + Anteisopentacosanoyl-CoA => TG(21:0/12:0/a-25:0) + Coenzyme A
DG(21:0/12:0/0:0) + Isododecanoyl-CoA => TG(21:0/12:0/i-12:0) + Coenzyme A
DG(21:0/12:0/0:0) + Isotridecanoyl-CoA => TG(21:0/12:0/i-13:0) + Coenzyme A
DG(21:0/12:0/0:0) + Isotetradecanoyl-CoA => TG(21:0/12:0/i-14:0) + Coenzyme A
DG(21:0/12:0/0:0) + Isopentadecanoyl-CoA => TG(21:0/12:0/i-15:0) + Coenzyme A
DG(21:0/12:0/0:0) + Isohexadecanoyl-CoA => TG(21:0/12:0/i-16:0) + Coenzyme A
DG(21:0/12:0/0:0) + Isoheptadecanoyl-CoA => TG(21:0/12:0/i-17:0) + Coenzyme A
DG(21:0/12:0/0:0) + Isooctadecanoyl-CoA => TG(21:0/12:0/i-18:0) + Coenzyme A
DG(21:0/12:0/0:0) + Isononadecanoyl-CoA => TG(21:0/12:0/i-19:0) + Coenzyme A
DG(21:0/12:0/0:0) + Isoeicosanoyl-CoA => TG(21:0/12:0/i-20:0) + Coenzyme A
DG(21:0/12:0/0:0) + Isoheneicosanoyl-CoA => TG(21:0/12:0/i-21:0) + Coenzyme A
DG(21:0/12:0/0:0) + Isodocosanoyl-CoA => TG(21:0/12:0/i-22:0) + Coenzyme A
DG(21:0/12:0/0:0) + Isotetracosanoyl-CoA => TG(21:0/12:0/i-24:0) + Coenzyme A
DG(21:0/13:0/0:0) + Anteisotridecanoyl-CoA => TG(21:0/13:0/a-13:0) + Coenzyme A
DG(21:0/13:0/0:0) + Anteisopentadecanoyl-CoA => TG(21:0/13:0/a-15:0) + Coenzyme A
DG(21:0/13:0/0:0) + Anteisoheptadecanoyl-CoA => TG(21:0/13:0/a-17:0) + Coenzyme A
DG(21:0/13:0/0:0) + Anteisoheneicosanoyl-CoA => TG(21:0/13:0/a-21:0) + Coenzyme A
DG(21:0/13:0/0:0) + Anteisopentacosanoyl-CoA => TG(21:0/13:0/a-25:0) + Coenzyme A
DG(21:0/13:0/0:0) + Isododecanoyl-CoA => TG(21:0/13:0/i-12:0) + Coenzyme A
DG(21:0/13:0/0:0) + Isotridecanoyl-CoA => TG(21:0/13:0/i-13:0) + Coenzyme A
DG(21:0/13:0/0:0) + Isotetradecanoyl-CoA => TG(21:0/13:0/i-14:0) + Coenzyme A
DG(21:0/13:0/0:0) + Isopentadecanoyl-CoA => TG(21:0/13:0/i-15:0) + Coenzyme A
DG(21:0/13:0/0:0) + Isohexadecanoyl-CoA => TG(21:0/13:0/i-16:0) + Coenzyme A
DG(21:0/13:0/0:0) + Isoheptadecanoyl-CoA => TG(21:0/13:0/i-17:0) + Coenzyme A
DG(21:0/13:0/0:0) + Isooctadecanoyl-CoA => TG(21:0/13:0/i-18:0) + Coenzyme A
DG(21:0/13:0/0:0) + Isononadecanoyl-CoA => TG(21:0/13:0/i-19:0) + Coenzyme A
DG(21:0/13:0/0:0) + Isoeicosanoyl-CoA => TG(21:0/13:0/i-20:0) + Coenzyme A
DG(21:0/13:0/0:0) + Isoheneicosanoyl-CoA => TG(21:0/13:0/i-21:0) + Coenzyme A
DG(21:0/13:0/0:0) + Isodocosanoyl-CoA => TG(21:0/13:0/i-22:0) + Coenzyme A
DG(21:0/13:0/0:0) + Isotetracosanoyl-CoA => TG(21:0/13:0/i-24:0) + Coenzyme A
DG(21:0/14:0/0:0) + Anteisotridecanoyl-CoA => TG(21:0/14:0/a-13:0) + Coenzyme A
DG(21:0/14:0/0:0) + Anteisopentadecanoyl-CoA => TG(21:0/14:0/a-15:0) + Coenzyme A
DG(21:0/14:0/0:0) + Anteisoheptadecanoyl-CoA => TG(21:0/14:0/a-17:0) + Coenzyme A
DG(21:0/14:0/0:0) + Anteisoheneicosanoyl-CoA => TG(21:0/14:0/a-21:0) + Coenzyme A
DG(21:0/14:0/0:0) + Anteisopentacosanoyl-CoA => TG(21:0/14:0/a-25:0) + Coenzyme A
DG(21:0/14:0/0:0) + Isododecanoyl-CoA => TG(21:0/14:0/i-12:0) + Coenzyme A
DG(21:0/14:0/0:0) + Isotridecanoyl-CoA => TG(21:0/14:0/i-13:0) + Coenzyme A
DG(21:0/14:0/0:0) + Isotetradecanoyl-CoA => TG(21:0/14:0/i-14:0) + Coenzyme A
DG(21:0/14:0/0:0) + Isopentadecanoyl-CoA => TG(21:0/14:0/i-15:0) + Coenzyme A
DG(21:0/14:0/0:0) + Isohexadecanoyl-CoA => TG(21:0/14:0/i-16:0) + Coenzyme A
DG(21:0/14:0/0:0) + Isoheptadecanoyl-CoA => TG(21:0/14:0/i-17:0) + Coenzyme A
DG(21:0/14:0/0:0) + Isooctadecanoyl-CoA => TG(21:0/14:0/i-18:0) + Coenzyme A
DG(21:0/14:0/0:0) + Isononadecanoyl-CoA => TG(21:0/14:0/i-19:0) + Coenzyme A
DG(21:0/14:0/0:0) + Isoeicosanoyl-CoA => TG(21:0/14:0/i-20:0) + Coenzyme A
DG(21:0/14:0/0:0) + Isoheneicosanoyl-CoA => TG(21:0/14:0/i-21:0) + Coenzyme A
DG(21:0/14:0/0:0) + Isodocosanoyl-CoA => TG(21:0/14:0/i-22:0) + Coenzyme A
DG(21:0/14:0/0:0) + Isotetracosanoyl-CoA => TG(21:0/14:0/i-24:0) + Coenzyme A
DG(21:0/15:0/0:0) + Anteisotridecanoyl-CoA => TG(21:0/15:0/a-13:0) + Coenzyme A
DG(21:0/15:0/0:0) + Anteisopentadecanoyl-CoA => TG(21:0/15:0/a-15:0) + Coenzyme A
DG(21:0/15:0/0:0) + Anteisoheptadecanoyl-CoA => TG(21:0/15:0/a-17:0) + Coenzyme A
DG(21:0/15:0/0:0) + Anteisoheneicosanoyl-CoA => TG(21:0/15:0/a-21:0) + Coenzyme A
DG(21:0/15:0/0:0) + Anteisopentacosanoyl-CoA => TG(21:0/15:0/a-25:0) + Coenzyme A
DG(21:0/15:0/0:0) + Isododecanoyl-CoA => TG(21:0/15:0/i-12:0) + Coenzyme A
DG(21:0/15:0/0:0) + Isotridecanoyl-CoA => TG(21:0/15:0/i-13:0) + Coenzyme A
DG(21:0/15:0/0:0) + Isotetradecanoyl-CoA => TG(21:0/15:0/i-14:0) + Coenzyme A
DG(21:0/15:0/0:0) + Isopentadecanoyl-CoA => TG(21:0/15:0/i-15:0) + Coenzyme A
DG(21:0/15:0/0:0) + Isohexadecanoyl-CoA => TG(21:0/15:0/i-16:0) + Coenzyme A
DG(21:0/15:0/0:0) + Isoheptadecanoyl-CoA => TG(21:0/15:0/i-17:0) + Coenzyme A
DG(21:0/15:0/0:0) + Isooctadecanoyl-CoA => TG(21:0/15:0/i-18:0) + Coenzyme A
DG(21:0/15:0/0:0) + Isononadecanoyl-CoA => TG(21:0/15:0/i-19:0) + Coenzyme A
DG(21:0/15:0/0:0) + Isoeicosanoyl-CoA => TG(21:0/15:0/i-20:0) + Coenzyme A
DG(21:0/15:0/0:0) + Isoheneicosanoyl-CoA => TG(21:0/15:0/i-21:0) + Coenzyme A
DG(21:0/15:0/0:0) + Isodocosanoyl-CoA => TG(21:0/15:0/i-22:0) + Coenzyme A
DG(21:0/15:0/0:0) + Isotetracosanoyl-CoA => TG(21:0/15:0/i-24:0) + Coenzyme A
DG(21:0/16:0/0:0) + Anteisotridecanoyl-CoA => TG(21:0/16:0/a-13:0) + Coenzyme A
DG(21:0/16:0/0:0) + Anteisopentadecanoyl-CoA => TG(21:0/16:0/a-15:0) + Coenzyme A
DG(21:0/16:0/0:0) + Anteisoheptadecanoyl-CoA => TG(21:0/16:0/a-17:0) + Coenzyme A
DG(21:0/16:0/0:0) + Anteisoheneicosanoyl-CoA => TG(21:0/16:0/a-21:0) + Coenzyme A
DG(21:0/16:0/0:0) + Anteisopentacosanoyl-CoA => TG(21:0/16:0/a-25:0) + Coenzyme A
DG(21:0/16:0/0:0) + Isododecanoyl-CoA => TG(21:0/16:0/i-12:0) + Coenzyme A
DG(21:0/16:0/0:0) + Isotridecanoyl-CoA => TG(21:0/16:0/i-13:0) + Coenzyme A
DG(21:0/16:0/0:0) + Isotetradecanoyl-CoA => TG(21:0/16:0/i-14:0) + Coenzyme A
DG(21:0/16:0/0:0) + Isopentadecanoyl-CoA => TG(21:0/16:0/i-15:0) + Coenzyme A
DG(21:0/16:0/0:0) + Isohexadecanoyl-CoA => TG(21:0/16:0/i-16:0) + Coenzyme A
DG(21:0/16:0/0:0) + Isoheptadecanoyl-CoA => TG(21:0/16:0/i-17:0) + Coenzyme A
DG(21:0/16:0/0:0) + Isooctadecanoyl-CoA => TG(21:0/16:0/i-18:0) + Coenzyme A
DG(21:0/16:0/0:0) + Isononadecanoyl-CoA => TG(21:0/16:0/i-19:0) + Coenzyme A
DG(21:0/16:0/0:0) + Isoeicosanoyl-CoA => TG(21:0/16:0/i-20:0) + Coenzyme A
DG(21:0/16:0/0:0) + Isoheneicosanoyl-CoA => TG(21:0/16:0/i-21:0) + Coenzyme A
DG(21:0/16:0/0:0) + Isodocosanoyl-CoA => TG(21:0/16:0/i-22:0) + Coenzyme A
DG(21:0/16:0/0:0) + Isotetracosanoyl-CoA => TG(21:0/16:0/i-24:0) + Coenzyme A
DG(21:0/17:0/0:0) + Anteisotridecanoyl-CoA => TG(21:0/17:0/a-13:0) + Coenzyme A
DG(21:0/17:0/0:0) + Anteisopentadecanoyl-CoA => TG(21:0/17:0/a-15:0) + Coenzyme A
DG(21:0/17:0/0:0) + Anteisoheptadecanoyl-CoA => TG(21:0/17:0/a-17:0) + Coenzyme A
DG(21:0/17:0/0:0) + Anteisoheneicosanoyl-CoA => TG(21:0/17:0/a-21:0) + Coenzyme A
DG(21:0/17:0/0:0) + Anteisopentacosanoyl-CoA => TG(21:0/17:0/a-25:0) + Coenzyme A
DG(21:0/17:0/0:0) + Isododecanoyl-CoA => TG(21:0/17:0/i-12:0) + Coenzyme A
DG(21:0/17:0/0:0) + Isotridecanoyl-CoA => TG(21:0/17:0/i-13:0) + Coenzyme A
DG(21:0/17:0/0:0) + Isotetradecanoyl-CoA => TG(21:0/17:0/i-14:0) + Coenzyme A
DG(21:0/17:0/0:0) + Isopentadecanoyl-CoA => TG(21:0/17:0/i-15:0) + Coenzyme A
DG(21:0/17:0/0:0) + Isohexadecanoyl-CoA => TG(21:0/17:0/i-16:0) + Coenzyme A
DG(21:0/17:0/0:0) + Isoheptadecanoyl-CoA => TG(21:0/17:0/i-17:0) + Coenzyme A
DG(21:0/17:0/0:0) + Isooctadecanoyl-CoA => TG(21:0/17:0/i-18:0) + Coenzyme A
DG(21:0/17:0/0:0) + Isononadecanoyl-CoA => TG(21:0/17:0/i-19:0) + Coenzyme A
DG(21:0/17:0/0:0) + Isoeicosanoyl-CoA => TG(21:0/17:0/i-20:0) + Coenzyme A
DG(21:0/17:0/0:0) + Isoheneicosanoyl-CoA => TG(21:0/17:0/i-21:0) + Coenzyme A
DG(21:0/17:0/0:0) + Isodocosanoyl-CoA => TG(21:0/17:0/i-22:0) + Coenzyme A
DG(21:0/17:0/0:0) + Isotetracosanoyl-CoA => TG(21:0/17:0/i-24:0) + Coenzyme A
DG(21:0/18:0/0:0) + Anteisotridecanoyl-CoA => TG(21:0/18:0/a-13:0) + Coenzyme A
DG(21:0/18:0/0:0) + Anteisopentadecanoyl-CoA => TG(21:0/18:0/a-15:0) + Coenzyme A
DG(21:0/18:0/0:0) + Anteisoheptadecanoyl-CoA => TG(21:0/18:0/a-17:0) + Coenzyme A
DG(21:0/18:0/0:0) + Anteisoheneicosanoyl-CoA => TG(21:0/18:0/a-21:0) + Coenzyme A
DG(21:0/18:0/0:0) + Anteisopentacosanoyl-CoA => TG(21:0/18:0/a-25:0) + Coenzyme A
DG(21:0/18:0/0:0) + Isododecanoyl-CoA => TG(21:0/18:0/i-12:0) + Coenzyme A
DG(21:0/18:0/0:0) + Isotridecanoyl-CoA => TG(21:0/18:0/i-13:0) + Coenzyme A
DG(21:0/18:0/0:0) + Isotetradecanoyl-CoA => TG(21:0/18:0/i-14:0) + Coenzyme A
DG(21:0/18:0/0:0) + Isopentadecanoyl-CoA => TG(21:0/18:0/i-15:0) + Coenzyme A
DG(21:0/18:0/0:0) + Isohexadecanoyl-CoA => TG(21:0/18:0/i-16:0) + Coenzyme A